Pathway: Metabolic pathways - Phasianus colchicus (Ring-necked pheasant) (part 5 of 13)
KEGG pathway pcoc01100
Organism: Phasianus colchicus (Ring-necked pheasant) (Eukaryotes > Animals > Birds > Galliformes)
The steps and any description are KEGG's general ones. This genome's genes are matched to them by orthology.

Glycosaminoglycan biosynthesis, heparan sulfate backbone (module M00059, complete in this genome)
2. (Gal)2 (GlcA)1 (GlcNAc)1 (Xyl)1 (Ser)1 <=> (Gal)2 (GlcA)2 (GlcNAc)1 (Xyl)1 (Ser)1. UDP-D-glucuronate + G00162 <=> UDP + G00163 (R05935, EC 2.4.1.225). Catalysed by glucuronyl/N-acetylglucosaminyl transferase EXT1: EXT1 (116227694), EXTL1 (116230047); glucuronyl/N-acetylglucosaminyl transferase EXT2: EXT2 (116229130).
3. (Gal)2 (GlcA)2 (GlcNAc)1 (Xyl)1 (Ser)1 <=> (Gal)2 (GlcA)2 (GlcNAc)2 (Xyl)1 (Ser)1. UDP-N-acetyl-D-glucosamine + G00163 <=> UDP + G00164 (R05936, EC 2.4.1.224). Catalysed by alpha-1,4-N-acetylglucosaminyltransferase EXTL3: EXTL3.

Proline biosynthesis, glutamate => proline (module M00015, complete in this genome)
1. L-Glutamate <=> L-Glutamyl 5-phosphate. ATP + L-Glutamate <=> ADP + L-Glutamyl 5-phosphate (R00239, EC 2.7.2.11). Catalysed by delta-1-pyrroline-5-carboxylate synthetase: ALDH18A1 (116231506).
2. L-Glutamyl 5-phosphate <=> L-Glutamate 5-semialdehyde. L-Glutamate 5-semialdehyde + Orthophosphate + NADP+ <=> L-Glutamyl 5-phosphate + NADPH + H+ (R03313, EC 1.2.1.41). Catalysed by delta-1-pyrroline-5-carboxylate synthetase: ALDH18A1.
3. L-Glutamate 5-semialdehyde <=> (S)-1-Pyrroline-5-carboxylate. L-Glutamate 5-semialdehyde <=> (S)-1-Pyrroline-5-carboxylate + H2O (R03314). Non-enzymatic.
4. (S)-1-Pyrroline-5-carboxylate <=> L-Proline. Reaction R01251 (PYCR3, PYCR1), as in step 3 of module M00972.

Acylglycerol degradation (module M00098, complete in this genome)
1. Triacylglycerol <=> 1,2-Diacyl-sn-glycerol. Triacylglycerol + H2O <=> 1,2-Diacyl-sn-glycerol + Fatty acid (R02250, EC 3.1.1.3). Catalysed by bile salt-stimulated lipase: CEL (116234076); pancreatic triacylglycerol lipase: 116231489; pancreatic lipase-related protein 3: 116231491, 116231788; patatin-like phospholipase domain-containing protein 2: 116231444, PNPLA2 (116239020); hepatic triacylglycerol lipase: LIPC (116244653); endothelial lipase: LIPG (116231379).
2. 1,2-Diacyl-sn-glycerol <=> 1-Acylglycerol. 1,2-Diacyl-sn-glycerol + H2O <=> 1-Acylglycerol + Fatty acid (R02687, EC 3.1.1.3). Catalysed by bile salt-stimulated lipase: CEL; pancreatic triacylglycerol lipase: 116231489; pancreatic lipase-related protein 3: 116231491, 116231788; patatin-like phospholipase domain-containing protein 2: 116231444, PNPLA2; hepatic triacylglycerol lipase: LIPC; endothelial lipase: LIPG.
3. 1-Acylglycerol <=> Glycerol. 1-Acylglycerol + H2O <=> Glycerol + Fatty acid (R01351, EC 3.1.1.23). Catalysed by acylglycerol lipase: MGLL (116238148).

Propanoyl-CoA metabolism, propanoyl-CoA => succinyl-CoA (module M00741, complete in this genome)
1. Propanoyl-CoA <=> (S)-Methylmalonyl-CoA. ATP + Propanoyl-CoA + HCO3- <=> ADP + Orthophosphate + (S)-Methylmalonyl-CoA (R01859, EC 6.4.1.3). Catalysed by propionyl-CoA carboxylase alpha subunit: PCCA (116242746); propionyl-CoA carboxylase beta subunit: PCCB (116231039).
2. (S)-Methylmalonyl-CoA <=> (R)-Methylmalonyl-CoA. (R)-Methylmalonyl-CoA <=> (S)-Methylmalonyl-CoA (R02765, EC 5.1.99.1). Catalysed by methylmalonyl-CoA/ethylmalonyl-CoA epimerase: MCEE (116244630).
3. (R)-Methylmalonyl-CoA <=> Succinyl-CoA (R00833, EC 5.4.99.2). Catalysed by methylmalonyl-CoA mutase: MMUT (116236349).

Betaine biosynthesis, choline => betaine (module M00555, complete in this genome)
1. Choline <=> Betaine aldehyde. Choline + Acceptor <=> Betaine aldehyde + Reduced acceptor (R01025, EC 1.1.99.1). Catalysed by choline dehydrogenase: CHDH (116239632).
2. Betaine aldehyde <=> Betaine. Betaine aldehyde + NAD+ + H2O <=> Betaine + NADH + 2 H+ (R02565, EC 1.2.1.8). Catalysed by aldehyde dehydrogenase family 7 member A1: ALDH7A1. Alternatively: Betaine aldehyde + NADP+ + H2O <=> Betaine + NADPH + 2 H+ (R02566, EC 1.2.1.8). Catalysed by aldehyde dehydrogenase family 7 member A1: ALDH7A1.

Glycosphingolipid biosynthesis, ganglio series, LacCer => GT3 (module M00069, complete in this genome)
1. Lactosylceramide <=> GM3. CMP-N-acetylneuraminate + Lactosylceramide <=> CMP + GM3 (R05937, EC 2.4.3.9). Catalysed by lactosylceramide alpha-2,3-sialyltransferase (sialyltransferase 9): ST3GAL5 (116225715).
2. GM3 <=> GD3. CMP-N-acetylneuraminate + GM3 <=> CMP + GD3 (R05940, EC 2.4.3.8). Catalysed by alpha-N-acetylneuraminate alpha-2,8-sialyltransferase (sialyltransferase 8A): ST8SIA1 (116231405).
3. GD3 <=> GT3. CMP-N-acetylneuraminate + GD3 <=> CMP + GT3 (R05947, EC 2.4.3.8). Catalysed by alpha-N-acetyl-neuraminate alpha-2,8-sialyltransferase (sialyltransferase 8E): ST8SIA5 (116231364); alpha-N-acetylneuraminate alpha-2,8-sialyltransferase (sialyltransferase 8A): ST8SIA1.

Phosphatidylcholine (PC) biosynthesis, choline => PC (module M00090, complete in this genome)
1. Choline <=> Choline phosphate. ATP + Choline <=> ADP + Choline phosphate (R01021, EC 2.7.1.32). Catalysed by choline/ethanolamine kinase: CHKA (116238985).
2. Choline phosphate <=> CDP-choline. CTP + Choline phosphate <=> Diphosphate + CDP-choline (R01890, EC 2.7.7.15). Catalysed by choline-phosphate cytidylyltransferase: PCYT1B (116232737), PCYT1A (116235352).
3. CDP-choline <=> Phosphatidylcholine. CDP-choline + 1,2-Diacyl-sn-glycerol <=> CMP + Phosphatidylcholine (R01321, EC 2.7.8.2). Catalysed by diacylglycerol cholinephosphotransferase: CHPT1 (116226790); choline/ethanolamine phosphotransferase: CEPT1 (116238707).

Phosphatidylcholine (PC) biosynthesis, PE => PC (module M00091, complete in this genome)
1. Phosphatidylethanolamine <=> Phosphatidyl-N-methylethanolamine. S-Adenosyl-L-methionine + Phosphatidylethanolamine <=> S-Adenosyl-L-homocysteine + Phosphatidyl-N-methylethanolamine (R02056, EC 2.1.1.17). Catalysed by phosphatidylethanolamine/phosphatidyl-N-methylethanolamine N-methyltransferase: PEMT (116237576).
2. Phosphatidyl-N-methylethanolamine <=> Phosphatidyl-N-dimethylethanolamine. S-Adenosyl-L-methionine + Phosphatidyl-N-methylethanolamine <=> S-Adenosyl-L-homocysteine + Phosphatidyl-N-dimethylethanolamine (R03424, EC 2.1.1.71). Catalysed by phosphatidylethanolamine/phosphatidyl-N-methylethanolamine N-methyltransferase: PEMT.
3. Phosphatidyl-N-dimethylethanolamine <=> Phosphatidylcholine. S-Adenosyl-L-methionine + Phosphatidyl-N-dimethylethanolamine <=> S-Adenosyl-L-homocysteine + Phosphatidylcholine (R01320, EC 2.1.1.71). Catalysed by phosphatidylethanolamine/phosphatidyl-N-methylethanolamine N-methyltransferase: PEMT.

Phosphatidylethanolamine (PE) biosynthesis, ethanolamine => PE (module M00092, complete in this genome)
1. Ethanolamine <=> Ethanolamine phosphate. ATP + Ethanolamine <=> ADP + Ethanolamine phosphate (R01468, EC 2.7.1.82). Catalysed by ethanolamine kinase: ETNK1 (116231403), ETNK2 (116237092); choline/ethanolamine kinase: CHKA.
2. Ethanolamine phosphate <=> CDP-ethanolamine. CTP + Ethanolamine phosphate <=> Diphosphate + CDP-ethanolamine (R02038, EC 2.7.7.14). Catalysed by ethanolamine-phosphate cytidylyltransferase: PCYT2 (116232565).
3. CDP-ethanolamine <=> Phosphatidylethanolamine. CDP-ethanolamine + 1,2-Diacyl-sn-glycerol <=> CMP + Phosphatidylethanolamine (R02057, EC 2.7.8.1). Catalysed by ethanolaminephosphotransferase: SELENOI (116235645), 116242194; choline/ethanolamine phosphotransferase: CEPT1.

Glycogen biosynthesis, glucose-1P => glycogen/starch (module M00854, complete in this genome)
1. D-Glucose 1-phosphate <=> UDP-glucose. Reaction R00289 (UGP2), as in step 1 of module M00129.
2. UDP-glucose <=> Amylose. UDP-glucose + Amylose <=> UDP + Amylose (R00292, EC 2.4.1.11). Catalysed by glycogen synthase: GYS2 (116231412), GYS1 (116240352); glycogenin: GYG2 (116230778), GYG1 (116235429).
3. From the substrate of step 1: D-Glucose 1-phosphate <=> ADP-glucose. Reaction R00948. No gene is listed for this step.
4. ADP-glucose <=> Amylose. Reaction R02421. No gene is listed for this step.
5. Amylose <=> Starch (R02110, EC 2.4.1.18). Catalysed by 1,4-alpha-glucan branching enzyme: GBE1 (116242106).

Lipoic acid biosynthesis, animals and bacteria, octanoyl-ACP => dihydrolipoyl-H => dihydrolipoyl-E2 (module M00883, complete in this genome)
1. Octanoyl-[acp] <=> [Glycine cleavage system H]-N6-octanoyl-L-lysine. Octanoyl-[acp] + Glycine cleavage system H <=> [Glycine cleavage system H]-N6-octanoyl-L-lysine + Acyl-carrier protein (R12428, EC 2.3.1.181). Catalysed by lipoyl(octanoyl) transferase 2: LIPT2 (116241877).
2. [Glycine cleavage system H]-N6-octanoyl-L-lysine <=> Dihydrolipoylprotein. [Glycine cleavage system H]-N6-octanoyl-L-lysine + [Fe-S] cluster scaffold protein carrying a [4Fe-4S]2+ cluster + 2 S-Adenosyl-L-methionine + 2 Reduced [2Fe-2S] ferredoxin + 8 H+ <=> Dihydrolipoylprotein + [Fe-S] cluster scaffold protein + 2 Hydrogen sulfide + 4 Fe2+ + 2 L-Methionine + 2 5'-Deoxyadenosine + 2 Oxidized [2Fe-2S] ferredoxin (R12424, EC 2.8.1.8). Catalysed by lipoyl synthase: LIAS (116225862).
3. Dihydrolipoylprotein <=> Enzyme N6-(dihydrolipoyl)lysine. Dihydrolipoylprotein + Lipoyl-carrier protein E2 <=> Glycine cleavage system H + Enzyme N6-(dihydrolipoyl)lysine (R12432, EC 2.3.1.204). Catalysed by lipoyltransferase 1: LIPT1 (116236551).

Betaine metabolism, animals, betaine => glycine (module M00974, complete in this genome)
1. Betaine <=> N,N-Dimethylglycine. Betaine + L-Homocysteine <=> N,N-Dimethylglycine + L-Methionine (R02821, EC 2.1.1.5). Catalysed by betaine-homocysteine S-methyltransferase: 116239911.
2. N,N-Dimethylglycine <=> Sarcosine. N,N-Dimethylglycine + Tetrahydrofolate + Electron-transferring flavoprotein <=> Sarcosine + 5,10-Methylenetetrahydrofolate + Reduced electron-transferring flavoprotein (R01565, EC 1.5.8.4). Catalysed by dimethylglycine dehydrogenase: DMGDH (116239924).
3. Sarcosine <=> Glycine. Sarcosine + Tetrahydrofolate + Electron-transferring flavoprotein <=> Glycine + 5,10-Methylenetetrahydrofolate + Reduced electron-transferring flavoprotein (R00611, EC 1.5.8.3). Catalysed by sarcosine dehydrogenase: SARDH (116234304).

GDP-Man biosynthesis, Man => GDP-Man (module M01015, complete in this genome)
1. D-Mannose <=> D-Mannose 6-phosphate. ATP + D-Mannose <=> ADP + D-Mannose 6-phosphate (R01326, EC 2.7.1.1). Catalysed by hexokinase: HK2, HK3, 116235018, HK1.
2. D-Mannose 6-phosphate <=> D-Mannose 1-phosphate (R01818, EC 5.4.2.8). Catalysed by phosphomannomutase: PMM1 (116233396), PMM2 (116237654).
3. D-Mannose 1-phosphate <=> GDP-mannose. GTP + D-Mannose 1-phosphate <=> Diphosphate + GDP-mannose (R00885, EC 2.7.7.13). Catalysed by mannose-1-phosphate guanylyltransferase: GMPPA (116232947), GMPPB (116241096).

GABA biosynthesis, eukaryotes, putrescine => GABA (module M00135, complete in this genome)
1. Putrescine <=> N-Acetylputrescine. Reaction R01156. No gene is listed for this step.
2. N-Acetylputrescine <=> N4-Acetylaminobutanal. N-Acetylputrescine + H2O + Oxygen <=> N4-Acetylaminobutanal + Ammonia + Hydrogen peroxide (R04025, EC 1.4.3.4). Catalysed by monoamine oxidase: 116229859, MAOB (116229860).
3. N4-Acetylaminobutanal <=> 4-Acetamidobutanoate. N4-Acetylaminobutanal + NAD+ + H2O <=> 4-Acetamidobutanoate + NADH + H+ (R05050, EC 1.2.1.3). Catalysed by aldehyde dehydrogenase (NAD+): ALDH3A2 (116227997), ALDH2 (116228584); aldehyde dehydrogenase family 9 member A1: ALDH9A1 (116230466); aldehyde dehydrogenase family 7 member A1: ALDH7A1.
4. 4-Acetamidobutanoate <=> 4-Aminobutanoate. Reaction R01987. No gene is listed for this step.

Lactosylceramide biosynthesis (module M00066, complete in this genome)
1. N-Acylsphingosine <=> Glucosylceramide. UDP-glucose + N-Acylsphingosine <=> UDP + Glucosylceramide (R01497, EC 2.4.1.80). Catalysed by ceramide glucosyltransferase: UGCG (116238583).
2. Glucosylceramide <=> Lactosylceramide. Glucosylceramide + UDP-alpha-D-galactose <=> Lactosylceramide + UDP (R03354, EC 2.4.1.274). Catalysed by beta-1,4-galactosyltransferase 6: B4GALT6 (116242234); beta-1,4-galactosyltransferase 5: B4GALT5 (116242422).

Glutathione biosynthesis, glutamate => glutathione (module M00118, complete in this genome)
1. L-Glutamate <=> gamma-L-Glutamyl-L-cysteine. ATP + L-Glutamate + L-Cysteine <=> ADP + Orthophosphate + gamma-L-Glutamyl-L-cysteine (R00894, EC 6.3.2.2). Catalysed by glutamate---cysteine ligase catalytic subunit: GCLC (116240808); glutamate---cysteine ligase regulatory subunit: GCLM (116243479).
2. gamma-L-Glutamyl-L-cysteine <=> Glutathione. ATP + gamma-L-Glutamyl-L-cysteine + Glycine <=> ADP + Orthophosphate + Glutathione (R00497, EC 6.3.2.3). Catalysed by glutathione synthase: GSS (116235143).

Sphingosine degradation (module M00100, complete in this genome)
1. Sphingosine <=> Sphingosine 1-phosphate. Sphingosine + ATP <=> Sphingosine 1-phosphate + ADP (R01926, EC 2.7.1.91). Catalysed by sphingosine kinase: SPHK1 (116232614).
2. Sphingosine 1-phosphate <=> Ethanolamine phosphate. Sphingosine 1-phosphate <=> Ethanolamine phosphate + Hexadecenal (R06516, EC 4.1.2.27). Catalysed by sphinganine-1-phosphate aldolase: SGPL1 (116235036).

Glycosphingolipid biosynthesis, globo-series, LacCer => Gb4Cer (module M00068, complete in this genome)
1. Lactosylceramide <=> Globotriaosylceramide. UDP-D-galactose + Lactosylceramide <=> UDP + Globotriaosylceramide (R05960, EC 2.4.1.228). Catalysed by lactosylceramide 4-alpha-galactosyltransferase: A4GALT (116231434).
2. Globotriaosylceramide <=> Globoside. UDP-N-acetyl-D-galactosamine + Globotriaosylceramide <=> UDP + Globoside (R05962, EC 2.4.1.79). Catalysed by galactosylgalactosylglucosylceramide beta-D-acetylgalactosaminyltransferase: B3GALNT1 (116235495).

Glycosphingolipid biosynthesis, lacto-series, LacCer => Lc4Cer (module M00070, complete in this genome)
1. Lactosylceramide <=> Lc3Cer. UDP-N-acetyl-D-glucosamine + Lactosylceramide <=> UDP + Lc3Cer (R05971, EC 2.4.1.206). Catalysed by beta-1,3-N-acetylglucosaminyltransferase 5: B3GNT5 (116235418).
2. Lc3Cer <=> Lc4Cer. UDP-D-galactose + Lc3Cer <=> UDP + Lc4Cer (R06006, EC 2.4.1.86). Catalysed by beta-1,3-galactosyltransferase 5: B3GALT5 (116242082); beta-1,3-galactosyltransferase 1: B3GALT1 (116232895); beta-1,3-galactosyltransferase 2: B3GALT2 (116230546), 116241515.

Glycogen degradation, glycogen => glucose-6P (module M00855, complete in this genome)
1. Starch <=> D-Glucose 1-phosphate. Starch + Orthophosphate <=> Amylose + D-Glucose 1-phosphate (R02111, EC 2.4.1.1). Catalysed by glycogen phosphorylase: PYGL (116234594), 116235294; glycogen debranching enzyme: AGL (116243483).
2. D-Glucose 1-phosphate <=> D-Glucose 6-phosphate (R08639, EC 5.4.2.2). Catalysed by phosphoglucomutase: PGM1 (116235516).

GDP-L-Fuc biosynthesis, GDP-Man => GDP-L-Fuc (module M01016, complete in this genome)
1. GDP-mannose <=> GDP-4-dehydro-6-deoxy-D-mannose. GDP-mannose <=> GDP-4-dehydro-6-deoxy-D-mannose + H2O (R00888, EC 4.2.1.47). Catalysed by GDPmannose 4,6-dehydratase: GMDS (116226405).
2. GDP-4-dehydro-6-deoxy-D-mannose <=> GDP-L-fucose. GDP-L-fucose + NADP+ <=> GDP-4-dehydro-6-deoxy-D-mannose + NADPH + H+ (R05692, EC 1.1.1.271). Catalysed by GDP-L-fucose synthase: GFUS (116227806).

GDP-L-Fuc biosynthesis, L-Fuc => GDP-L-Fuc (module M01001, complete in this genome)
1. L-Fucose <=> L-Fucose 1-phosphate. ATP + L-Fucose <=> ADP + L-Fucose 1-phosphate (R03161, EC 2.7.1.52). Catalysed by fucokinase: FCSK (116243977).
2. L-Fucose 1-phosphate <=> GDP-L-fucose. GTP + L-Fucose 1-phosphate <=> Diphosphate + GDP-L-fucose (R01951, EC 2.7.7.30). Catalysed by fucose-1-phosphate guanylyltransferase: FPGT (116236328).

Bile acid biosynthesis, cholesterol => cholate/chenodeoxycholate (module M00104, partly present)
1. Cholesterol <=> 7alpha-Hydroxycholesterol. Cholesterol + Oxygen + [Reduced NADPH---hemoprotein reductase] <=> 7alpha-Hydroxycholesterol + [Oxidized NADPH---hemoprotein reductase] + H2O (R01463, EC 1.14.14.23). Catalysed by cholesterol 7alpha-monooxygenase: CYP7A1 (116242210).
2. 7alpha-Hydroxycholesterol <=> 7alpha-Hydroxycholest-4-en-3-one. 7alpha-Hydroxycholesterol + NAD+ <=> 7alpha-Hydroxycholest-4-en-3-one + NADH + H+ (R04263, EC 1.1.1.181). Catalysed by cholest-5-ene-3beta,7alpha-diol 3beta-dehydrogenase: HSD3B7 (116228166).
3. 7alpha-Hydroxycholest-4-en-3-one <=> 4-Cholesten-7alpha,12alpha-diol-3-one. 7alpha-Hydroxycholest-4-en-3-one + [Reduced NADPH---hemoprotein reductase] + Oxygen <=> 4-Cholesten-7alpha,12alpha-diol-3-one + [Oxidized NADPH---hemoprotein reductase] + H2O (R04826, EC 1.14.14.139). Catalysed by sterol 12-alpha-hydroxylase: CYP8B1 (116238313).
4. 4-Cholesten-7alpha,12alpha-diol-3-one <=> 7alpha,12alpha-Dihydroxy-5beta-cholestan-3-one. 7alpha,12alpha-Dihydroxy-5beta-cholestan-3-one + NADP+ <=> 4-Cholesten-7alpha,12alpha-diol-3-one + NADPH + H+ (R04823, EC 1.3.1.3). Catalysed by 3-oxo-5-beta-steroid 4-dehydrogenase: AKR1D1 (116226801).
5. 7alpha,12alpha-Dihydroxy-5beta-cholestan-3-one <=> 3alpha,7alpha,12alpha-Trihydroxy-5beta-cholestane. Reaction R04824 or R04825. No gene is listed for this step.
6. 3alpha,7alpha,12alpha-Trihydroxy-5beta-cholestane <=> 3alpha,7alpha,12alpha,26-Tetrahydroxy-5beta-cholestane. 3alpha,7alpha,12alpha-Trihydroxy-5beta-cholestane + Oxygen + 2 H+ + 2 Reduced adrenal ferredoxin <=> 3alpha,7alpha,12alpha,26-Tetrahydroxy-5beta-cholestane + H2O + 2 Oxidized adrenal ferredoxin (R04807, EC 1.14.15.15). Catalysed by cholestanetriol 26-monooxygenase: CYP27A1 (116227314).
7. 3alpha,7alpha,12alpha,26-Tetrahydroxy-5beta-cholestane <=> 3alpha,7alpha,12alpha-Trihydroxy-5beta-cholestan-26-al (R08759, EC 1.14.15.15). Catalysed by cholestanetriol 26-monooxygenase: CYP27A1.
8. 3alpha,7alpha,12alpha-Trihydroxy-5beta-cholestan-26-al <=> 3alpha,7alpha,12alpha-Trihydroxy-5beta-cholestanoate. 3alpha,7alpha,12alpha-Trihydroxy-5beta-cholestan-26-al + Oxygen + 2 H+ + 2 Reduced adrenal ferredoxin <=> 3alpha,7alpha,12alpha-Trihydroxy-5beta-cholestanoate + H2O + 2 Oxidized adrenal ferredoxin (R08761, EC 1.14.15.15). Catalysed by cholestanetriol 26-monooxygenase: CYP27A1.
9. 3alpha,7alpha,12alpha-Trihydroxy-5beta-cholestanoate <=> (25R)-3alpha,7alpha,12alpha-Trihydroxy-5beta-cholestan-26-oyl-CoA. Reaction R08733. No gene is listed for this step.
10. (25R)-3alpha,7alpha,12alpha-Trihydroxy-5beta-cholestan-26-oyl-CoA <=> (25S)-3alpha,7alpha,12alpha-Trihydroxy-5beta-cholestan-26-oyl-CoA (R08734, EC 5.1.99.4). Catalysed by alpha-methylacyl-CoA racemase: AMACR (116238619).
11. (25S)-3alpha,7alpha,12alpha-Trihydroxy-5beta-cholestan-26-oyl-CoA <=> (24E)-3alpha,7alpha,12alpha-Trihydroxy-5beta-cholest-24-enoyl-CoA. Reaction R08735 (ACOX2), as in step 1 of module M00862.
12. (24E)-3alpha,7alpha,12alpha-Trihydroxy-5beta-cholest-24-enoyl-CoA <=> (24R,25R)-3alpha,7alpha,12alpha,24-Tetrahydroxy-5beta-cholestanoyl-CoA. Reaction R04813 (HSD17B4), as in step 2 of module M00862.
13. (24R,25R)-3alpha,7alpha,12alpha,24-Tetrahydroxy-5beta-cholestanoyl-CoA <=> 3alpha,7alpha,12alpha-Trihydroxy-5beta-24-oxocholestanoyl-CoA. Reaction R04812 (HSD17B4), as in step 3 of module M00862.
14. 3alpha,7alpha,12alpha-Trihydroxy-5beta-24-oxocholestanoyl-CoA <=> Choloyl-CoA. Reaction R03719 (SCP2), as in step 4 of module M00862.
15. Choloyl-CoA <=> Cholic acid. Choloyl-CoA + H2O <=> Cholic acid + CoA (R07296, EC 3.1.2.27). Catalysed by bile acid-CoA:amino acid N-acyltransferase: 116242919; acyl-CoA thioesterase 8: ACOT8 (116225686).
16. From the product of step 2: 7alpha-Hydroxycholest-4-en-3-one <=> 7alpha-Hydroxy-5beta-cholestan-3-one. 7alpha-Hydroxy-5beta-cholestan-3-one + NADP+ <=> 7alpha-Hydroxycholest-4-en-3-one + NADPH + H+ (R04817, EC 1.3.1.3). Catalysed by 3-oxo-5-beta-steroid 4-dehydrogenase: AKR1D1.
17. 7alpha-Hydroxy-5beta-cholestan-3-one <=> 3alpha,7alpha-Dihydroxy-5beta-cholestane. Reaction R04818 or R04819. No gene is listed for this step.
18. 3alpha,7alpha-Dihydroxy-5beta-cholestane <=> 3alpha,7alpha,26-Trihydroxy-5beta-cholestane. 3alpha,7alpha-Dihydroxy-5beta-cholestane + Oxygen + 2 H+ + 2 Reduced adrenal ferredoxin <=> 3alpha,7alpha,26-Trihydroxy-5beta-cholestane + H2O + 2 Oxidized adrenal ferredoxin (R04806, EC 1.14.15.15). Catalysed by cholestanetriol 26-monooxygenase: CYP27A1.
19. 3alpha,7alpha,26-Trihydroxy-5beta-cholestane <=> 3alpha,7alpha-Dihydroxy-5beta-cholestan-26-al (R08758, EC 1.14.15.15). Catalysed by cholestanetriol 26-monooxygenase: CYP27A1.
20. 3alpha,7alpha-Dihydroxy-5beta-cholestan-26-al <=> 3alpha,7alpha-Dihydroxy-5beta-cholestanate. 3alpha,7alpha-Dihydroxy-5beta-cholestan-26-al + Oxygen + 2 H+ + 2 Reduced adrenal ferredoxin <=> 3alpha,7alpha-Dihydroxy-5beta-cholestanate + H2O + 2 Oxidized adrenal ferredoxin (R08760, EC 1.14.15.15). Catalysed by cholestanetriol 26-monooxygenase: CYP27A1.
21. 3alpha,7alpha-Dihydroxy-5beta-cholestanate <=> (25R)-3alpha,7alpha-Dihydroxy-5beta-cholestanoyl-CoA. Reaction R08738. No gene is listed for this step.
22. (25R)-3alpha,7alpha-Dihydroxy-5beta-cholestanoyl-CoA <=> (25S)-3alpha,7alpha-Dihydroxy-5beta-cholestanoyl-CoA (R08739, EC 5.1.99.4). Catalysed by alpha-methylacyl-CoA racemase: AMACR.
23. (25S)-3alpha,7alpha-Dihydroxy-5beta-cholestanoyl-CoA <=> (24E)-3alpha,7alpha-Dihydroxy-5beta-cholest-24-enoyl-CoA. Reaction R08740 (ACOX2), as in step 5 of module M00862.
24. (24E)-3alpha,7alpha-Dihydroxy-5beta-cholest-24-enoyl-CoA <=> (24R,25R)-3alpha,7alpha,24-Trihydroxy-5beta-cholestanoyl-CoA. Reaction R04809 (HSD17B4), as in step 6 of module M00862.
25. (24R,25R)-3alpha,7alpha,24-Trihydroxy-5beta-cholestanoyl-CoA <=> 3alpha,7alpha-Dihydroxy-5beta-24-oxocholestanoyl-CoA. Reaction R04810 (HSD17B4), as in step 7 of module M00862.
26. 3alpha,7alpha-Dihydroxy-5beta-24-oxocholestanoyl-CoA <=> Chenodeoxycholoyl-CoA. Reaction R04811 (SCP2), as in step 8 of module M00862.
27. Chenodeoxycholoyl-CoA <=> Chenodeoxycholate. Chenodeoxycholate + CoA <=> Chenodeoxycholoyl-CoA + H2O (R03974, EC 3.1.2.27). Catalysed by bile acid-CoA:amino acid N-acyltransferase: 116242919; acyl-CoA thioesterase 8: ACOT8.

De novo purine biosynthesis, PRPP + glutamine => IMP (module M00048, partly present)
1. 5-Phospho-alpha-D-ribose 1-diphosphate + L-Glutamine <=> 5-Phosphoribosylamine. 5-Phosphoribosylamine + Diphosphate + L-Glutamate <=> L-Glutamine + 5-Phospho-alpha-D-ribose 1-diphosphate + H2O (R01072, EC 2.4.2.14). Catalysed by amidophosphoribosyltransferase: PPAT (116225926).
2. 5-Phosphoribosylamine <=> 5'-Phosphoribosylglycinamide. ATP + 5-Phosphoribosylamine + Glycine <=> ADP + Orthophosphate + 5'-Phosphoribosylglycinamide (R04144, EC 6.3.4.13). Catalysed by phosphoribosylamine--glycine ligase / phosphoribosylglycinamide formyltransferase / phosphoribosylformylglycinamidine cyclo-ligase: 116241974, GART (116241995).
3. 5'-Phosphoribosylglycinamide <=> 5'-Phosphoribosyl-N-formylglycinamide. 10-Formyltetrahydrofolate + 5'-Phosphoribosylglycinamide <=> Tetrahydrofolate + 5'-Phosphoribosyl-N-formylglycinamide (R04325, EC 2.1.2.2). Catalysed by phosphoribosylamine--glycine ligase / phosphoribosylglycinamide formyltransferase / phosphoribosylformylglycinamidine cyclo-ligase: 116241974, GART.
4. 5'-Phosphoribosyl-N-formylglycinamide <=> 2-(Formamido)-N1-(5'-phosphoribosyl)acetamidine. Reaction R04463. No gene is listed for this step.
5. 2-(Formamido)-N1-(5'-phosphoribosyl)acetamidine <=> Aminoimidazole ribotide. ATP + 2-(Formamido)-N1-(5'-phosphoribosyl)acetamidine <=> ADP + Orthophosphate + Aminoimidazole ribotide (R04208, EC 6.3.3.1). Catalysed by phosphoribosylamine--glycine ligase / phosphoribosylglycinamide formyltransferase / phosphoribosylformylglycinamidine cyclo-ligase: 116241974, GART.
6. Aminoimidazole ribotide <=> 5-Carboxyamino-1-(5-phospho-D-ribosyl)imidazole. Reaction R07404. No gene is listed for this step.
7. 5-Carboxyamino-1-(5-phospho-D-ribosyl)imidazole <=> 1-(5-Phospho-D-ribosyl)-5-amino-4-imidazolecarboxylate. Reaction R07405. No gene is listed for this step.
* Alternative to steps 6-7: Aminoimidazole ribotide <=> 1-(5-Phospho-D-ribosyl)-5-amino-4-imidazolecarboxylate. 1-(5-Phospho-D-ribosyl)-5-amino-4-imidazolecarboxylate <=> Aminoimidazole ribotide + CO2 (R04209, EC 4.1.1.21). Catalysed by phosphoribosylaminoimidazole carboxylase / phosphoribosylaminoimidazole-succinocarboxamide synthase: PAICS (116225927).
8. 1-(5-Phospho-D-ribosyl)-5-amino-4-imidazolecarboxylate <=> 1-(5'-Phosphoribosyl)-5-amino-4-(N-succinocarboxamide)-imidazole. ATP + 1-(5-Phospho-D-ribosyl)-5-amino-4-imidazolecarboxylate + L-Aspartate <=> ADP + Orthophosphate + 1-(5'-Phosphoribosyl)-5-amino-4-(N-succinocarboxamide)-imidazole (R04591, EC 6.3.2.6). Catalysed by phosphoribosylaminoimidazole carboxylase / phosphoribosylaminoimidazole-succinocarboxamide synthase: PAICS.
9. 1-(5'-Phosphoribosyl)-5-amino-4-(N-succinocarboxamide)-imidazole <=> 1-(5'-Phosphoribosyl)-5-amino-4-imidazolecarboxamide. 1-(5'-Phosphoribosyl)-5-amino-4-(N-succinocarboxamide)-imidazole <=> Fumarate + 1-(5'-Phosphoribosyl)-5-amino-4-imidazolecarboxamide (R04559, EC 4.3.2.2). Catalysed by adenylosuccinate lyase: ADSL.
10. 1-(5'-Phosphoribosyl)-5-amino-4-imidazolecarboxamide <=> 1-(5'-Phosphoribosyl)-5-formamido-4-imidazolecarboxamide. 10-Formyltetrahydrofolate + 1-(5'-Phosphoribosyl)-5-amino-4-imidazolecarboxamide <=> Tetrahydrofolate + 1-(5'-Phosphoribosyl)-5-formamido-4-imidazolecarboxamide (R04560, EC 2.1.2.3). Catalysed by phosphoribosylaminoimidazolecarboxamide formyltransferase / IMP cyclohydrolase: ATIC (116236058).
11. 1-(5'-Phosphoribosyl)-5-formamido-4-imidazolecarboxamide <=> IMP. IMP + H2O <=> 1-(5'-Phosphoribosyl)-5-formamido-4-imidazolecarboxamide (R01127, EC 3.5.4.10). Catalysed by phosphoribosylaminoimidazolecarboxamide formyltransferase / IMP cyclohydrolase: ATIC.

Leucine degradation, leucine => acetoacetate + acetyl-CoA (module M00036, partly present)
1. L-Leucine <=> 4-Methyl-2-oxopentanoate. L-Leucine + 2-Oxoglutarate <=> 4-Methyl-2-oxopentanoate + L-Glutamate (R01090, EC 2.6.1.42). Catalysed by branched-chain amino acid aminotransferase: BCAT1 (116231808), 116239620.
2. 4-Methyl-2-oxopentanoate + Enzyme N6-(lipoyl)lysine => [Dihydrolipoyllysine-residue (2-methylpropanoyl)transferase] S-(3-methylbutanoyl)dihydrolipoyllysine. 4-Methyl-2-oxopentanoate + Thiamin diphosphate <=> 3-Methyl-1-hydroxybutyl-ThPP + CO2 (R07601, EC 1.2.4.4). Catalysed by 2-oxoisovalerate dehydrogenase E1 component subunit beta: BCKDHB (116240505). Then: 3-Methyl-1-hydroxybutyl-ThPP + Enzyme N6-(lipoyl)lysine <=> [Dihydrolipoyllysine-residue (2-methylpropanoyl)transferase] S-(3-methylbutanoyl)dihydrolipoyllysine + Thiamin diphosphate (R07602, EC 1.2.4.4). Catalysed by 2-oxoisovalerate dehydrogenase E1 component subunit beta: BCKDHB.
3. [Dihydrolipoyllysine-residue (2-methylpropanoyl)transferase] S-(3-methylbutanoyl)dihydrolipoyllysine <=> 3-Methylbutanoyl-CoA + Enzyme N6-(dihydrolipoyl)lysine. 3-Methylbutanoyl-CoA + Enzyme N6-(dihydrolipoyl)lysine <=> CoA + [Dihydrolipoyllysine-residue (2-methylpropanoyl)transferase] S-(3-methylbutanoyl)dihydrolipoyllysine (R04097, EC 2.3.1.168). Catalysed by 2-oxoisovalerate dehydrogenase E2 component (dihydrolipoyl transacylase): DBT (116243463).
4. Enzyme N6-(dihydrolipoyl)lysine <=> Enzyme N6-(lipoyl)lysine. Reaction R07618 (DLD), as in step 6 of module M00009.
5. From the product of step 3: 3-Methylbutanoyl-CoA <=> 3-Methylcrotonyl-CoA. 3-Methylbutanoyl-CoA + FAD <=> 3-Methylcrotonyl-CoA + FADH2 (R04095, EC 1.3.8.4, 1.3.8.7). Catalysed by acyl-CoA dehydrogenase: ACADM; isovaleryl-CoA dehydrogenase: IVD (116237872).
6. 3-Methylcrotonyl-CoA <=> 3-Methylglutaconyl-CoA. ATP + 3-Methylcrotonyl-CoA + HCO3- <=> ADP + Orthophosphate + 3-Methylglutaconyl-CoA (R04138, EC 6.4.1.4). Catalysed by 3-methylcrotonyl-CoA carboxylase alpha subunit: MCCC1 (116235422); 3-methylcrotonyl-CoA carboxylase beta subunit: 116235803, MCCC2 (116236217).
7. 3-Methylglutaconyl-CoA <=> (S)-3-Hydroxy-3-methylglutaryl-CoA. (S)-3-Hydroxy-3-methylglutaryl-CoA <=> 3-Methylglutaconyl-CoA + H2O (R02085, EC 4.2.1.18). Catalysed by methylglutaconyl-CoA hydratase: AUH (116240175).
8. (S)-3-Hydroxy-3-methylglutaryl-CoA <=> Acetoacetate. (S)-3-Hydroxy-3-methylglutaryl-CoA <=> Acetyl-CoA + Acetoacetate (R01360, EC 4.1.3.4). Catalysed by hydroxymethylglutaryl-CoA lyase: HMGCL (116229929), HMGCLL1 (116240538).

Photorespiration (module M00532, partly present)
1. D-Ribulose 1,5-bisphosphate <=> 2-Phosphoglycolate + 3-Phospho-D-glycerate. Reaction R03140. No gene is listed for this step.
2. 2-Phosphoglycolate <=> Glycolate. 2-Phosphoglycolate + H2O <=> Glycolate + Orthophosphate (R01334, EC 3.1.3.18). Catalysed by phosphoglycolate phosphatase: PGP (116237374).
3. Glycolate + Oxygen <=> Glyoxylate + Hydrogen peroxide (R00475, EC 1.1.3.15). Catalysed by (S)-2-hydroxy-acid oxidase: HAO1 (116231869), HAO2 (116242378).
4. Hydrogen peroxide => Oxygen. 2 Hydrogen peroxide <=> Oxygen + 2 H2O (R00009, EC 1.11.1.6). Catalysed by catalase: CAT (116229105).
5. From the product of step 3: Glyoxylate + L-Glutamate <=> 2-Oxoglutarate + Glycine. Glycine + 2-Oxoglutarate <=> Glyoxylate + L-Glutamate (R00372, EC 2.6.1.44). Catalysed by alanine-glyoxylate transaminase / (R)-3-amino-2-methylpropionate-pyruvate transaminase: AGXT2 (116238630); alanine-glyoxylate transaminase / serine-glyoxylate transaminase / serine-pyruvate transaminase: AGXT (116230986).
* Alternative to step 5: Glyoxylate <=> Glycine. L-Alanine + Glyoxylate <=> Pyruvate + Glycine (R00369, EC 2.6.1.44). Catalysed by alanine-glyoxylate transaminase / (R)-3-amino-2-methylpropionate-pyruvate transaminase: AGXT2; alanine-glyoxylate transaminase / serine-glyoxylate transaminase / serine-pyruvate transaminase: AGXT.
6. Glycine <=> L-Serine. Reaction R00945 (SHMT1, SHMT2), as in step 1 of module M00141.
7. L-Serine + Glyoxylate <=> Hydroxypyruvate + Glycine (R00588, EC 2.6.1.45). Catalysed by alanine-glyoxylate transaminase / serine-glyoxylate transaminase / serine-pyruvate transaminase: AGXT.
8. Hydroxypyruvate <=> D-Glycerate. D-Glycerate + NAD+ <=> Hydroxypyruvate + NADH + H+ (R01388, EC 1.1.1.81). Catalysed by glyoxylate/hydroxypyruvate reductase: GRHPR (116239461). Alternatively: D-Glycerate + NADP+ <=> Hydroxypyruvate + NADPH + H+ (R01392, EC 1.1.1.79, 1.1.1.81). Catalysed by glyoxylate/hydroxypyruvate reductase: GRHPR.
9. D-Glycerate <=> 3-Phospho-D-glycerate. Reaction R01514. No gene is listed for this step.
10. From the product of step 7: Glycine <=> Ammonia. Reaction R01221 (GLDC, DLD, AMT, GCSH), as in step 4 of module M00621.

Tetrahydrofolate biosynthesis, GTP => THF (module M00126, partly present)
1. GTP <=> Formamidopyrimidine nucleoside triphosphate. Reaction R00428 (GCH1), as in step 1 of module M00842.
2. Formamidopyrimidine nucleoside triphosphate <=> 2,5-Diaminopyrimidine nucleoside triphosphate. Reaction R05046 (GCH1), as in step 2 of module M00842.
3. 2,5-Diaminopyrimidine nucleoside triphosphate <=> 2,5-Diamino-6-(5'-triphosphoryl-3',4'-trihydroxy-2'-oxopentyl)-amino-4-oxopyrimidine. Reaction R05048 (GCH1), as in step 3 of module M00842.
